One subsystem of blankName (saracardoso/Metabolic_Models), a genome-scale metabolic model of Homo sapiens: 8 reactions and 9 genes.

- H2O + phosphatidylinositol-4,5-bisphosphate <-> 1-phosphatidyl-1D-myo-inositol-5-phosphate + Pi in the nucleus. Phosphatidylinositol-3,4-Bisphosphate 4-Phosphatase (EC 3.1.3.66), no gene assigned. PMID 11756679, 7556092, 7567999, 9295334, 9356448.
- 1-phosphatidyl-1D-myo-inositol-5-phosphate + H2O -> PI pool + Pi in the nucleus. Phosphatidylinositol-3,4,5-Trisphosphate 3-Phosphatase (EC 3.1.3.67), no gene assigned. PMID 7556092, 9367831. Closed in the default model.
- H2O + PI pool -> H+ + inositol + phosphatidate-LD-PI pool in the cytosol. Phospholipase D (EC 3.1.4.4), encoded by PLD2. PMID 3135804.
- H2O + PI pool -> H+ + inositol + phosphatidate-LD-PI pool in the endoplasmic reticulum. Phospholipase D (EC 3.1.4.4), encoded by PLD1. PMID 3135804.
- H2O + phosphatidylinositol-4,5-bisphosphate <-> Pi + 1-phosphatidyl-1D-myo-inositol-5-phosphate in the mitochondria. Phosphatidylinositol-3,4-Bisphosphate 4-Phosphatase (EC 3.1.3.66), encoded by OXSM. PMID 11756679, 7556092, 7567999, 9295334, 9356448.
- ATP + 1-phosphatidyl-1D-myo-inositol-5-phosphate -> ADP + H+ + phosphatidylinositol-4,5-bisphosphate in the mitochondria. 1-Phosphatidylinositol 4-Kinase (EC 2.7.1.67), encoded by PI4KB or PI4KA. PMID 10358929, 11493657, 7961848, 9211928.
- ATP + phosphatidylinositol-3,5-bisphosphate -> ADP + H+ + phosphatidylinositol-3,4,5-trisphosphate in the endoplasmic reticulum. 1-Phosphatidylinositol-4-Phosphate 5-Kinase (EC 2.7.1.68), encoded by PIP4K2A or PIP4K2C or PIP4K2B. PMID 10231032, 10358929, 11493657, 9211928.
- H2O + phosphatidylinositol-3,4,5-trisphosphate <-> phosphatidylinositol-3,5-bisphosphate + Pi in the endoplasmic reticulum. Phosphatidylinositol-3,4,5-Trisphosphate 3-Phosphatase (EC 3.1.3.67), encoded by TPTE2. PMID 7556092.

Genes: OXSM, PIP4K2A, PIP4K2C, PIP4K2B, PI4KB, PI4KA, TPTE2, PLD2, PLD1

Subsystem: Phosphatidylinositol phosphate metabolism